# Metabolic pathways - Escherichia coli O7:K1 CE10 (part 1 of 10)
KEGG pathway eoc01100
Organism: Escherichia coli O7:K1 CE10 (Prokaryotes > Bacteria > Enterobacteria > Escherichia)
The steps and any description are KEGG's general ones. This genome's genes are matched to them by orthology.
Class: Pathway map

Fatty acid biosynthesis, elongation (module M00083, complete in this genome)
(1) Acetyl-[acyl-carrier protein] + Malonyl-[acyl-carrier protein] <=> Acetoacetyl-[acp]. Acetyl-[acyl-carrier protein] + Malonyl-[acyl-carrier protein] <=> Acetoacetyl-[acp] + CO2 + Acyl-carrier protein (R04355, EC 2.3.1.179, 2.3.1.41). Catalysed by 3-oxoacyl-[acyl-carrier-protein] synthase I: fabB (CE10_2708); 3-oxoacyl-[acyl-carrier-protein] synthase II: fabF (CE10_1175).
(2) Acetoacetyl-[acp] <=> (3R)-3-Hydroxybutanoyl-[acyl-carrier protein]. (3R)-3-Hydroxybutanoyl-[acyl-carrier protein] + NADP+ <=> Acetoacetyl-[acp] + NADPH + H+ (R04533, EC 1.1.1.100). Catalysed by 3-oxoacyl-[acyl-carrier protein] reductase: fabG (CE10_1173).
(3) (3R)-3-Hydroxybutanoyl-[acyl-carrier protein] <=> But-2-enoyl-[acyl-carrier protein]. (3R)-3-Hydroxybutanoyl-[acyl-carrier protein] <=> But-2-enoyl-[acyl-carrier protein] + H2O (R04428, EC 4.2.1.59). Catalysed by 3-hydroxyacyl-[acyl-carrier protein] dehydratase / trans-2-decenoyl-[acyl-carrier protein] isomerase: fabA (CE10_0981); 3-hydroxyacyl-[acyl-carrier-protein] dehydratase: fabZ (CE10_0182).
(4) But-2-enoyl-[acyl-carrier protein] <=> Butyryl-[acp]. Butyryl-[acp] + NAD+ <=> But-2-enoyl-[acyl-carrier protein] + NADH + H+ (R04429, EC 1.3.1.9). Catalysed by enoyl-[acyl-carrier protein] reductase I: fabI (CE10_1532). Alternatively: Butyryl-[acp] + NADP+ <=> But-2-enoyl-[acyl-carrier protein] + NADPH + H+ (R04430, EC 1.3.1.10). Catalysed by enoyl-[acyl-carrier protein] reductase I: fabI.
(5) Butyryl-[acp] + Malonyl-[acyl-carrier protein] <=> 3-Oxohexanoyl-[acp]. Butyryl-[acp] + Malonyl-[acyl-carrier protein] <=> 3-Oxohexanoyl-[acp] + CO2 + Acyl-carrier protein (R04952, EC 2.3.1.179, 2.3.1.41). Catalysed by 3-oxoacyl-[acyl-carrier-protein] synthase I: fabB; 3-oxoacyl-[acyl-carrier-protein] synthase II: fabF.
(6) 3-Oxohexanoyl-[acp] <=> (3R)-3-Hydroxyhexanoyl-[acyl-carrier protein]. (3R)-3-Hydroxyhexanoyl-[acyl-carrier protein] + NADP+ <=> 3-Oxohexanoyl-[acp] + NADPH + H+ (R04953, EC 1.1.1.100). Catalysed by 3-oxoacyl-[acyl-carrier protein] reductase: fabG.
(7) (3R)-3-Hydroxyhexanoyl-[acyl-carrier protein] <=> trans-Hex-2-enoyl-[acp]. (3R)-3-Hydroxyhexanoyl-[acyl-carrier protein] <=> trans-Hex-2-enoyl-[acp] + H2O (R04954, EC 4.2.1.59). Catalysed by 3-hydroxyacyl-[acyl-carrier protein] dehydratase / trans-2-decenoyl-[acyl-carrier protein] isomerase: fabA; 3-hydroxyacyl-[acyl-carrier-protein] dehydratase: fabZ.
(8) trans-Hex-2-enoyl-[acp] <=> Hexanoyl-[acp]. Hexanoyl-[acp] + NAD+ <=> trans-Hex-2-enoyl-[acp] + NADH + H+ (R04955, EC 1.3.1.9). Catalysed by enoyl-[acyl-carrier protein] reductase I: fabI. Alternatively: Hexanoyl-[acp] + NADP+ <=> trans-Hex-2-enoyl-[acp] + NADPH + H+ (R04956, EC 1.3.1.10). Catalysed by enoyl-[acyl-carrier protein] reductase I: fabI.
(9) Hexanoyl-[acp] + Malonyl-[acyl-carrier protein] <=> 3-Oxooctanoyl-[acp]. Hexanoyl-[acp] + Malonyl-[acyl-carrier protein] <=> 3-Oxooctanoyl-[acp] + CO2 + Acyl-carrier protein (R04957, EC 2.3.1.179, 2.3.1.41). Catalysed by 3-oxoacyl-[acyl-carrier-protein] synthase I: fabB; 3-oxoacyl-[acyl-carrier-protein] synthase II: fabF.
(10) 3-Oxooctanoyl-[acp] <=> (3R)-3-Hydroxyoctanoyl-[acyl-carrier protein]. (3R)-3-Hydroxyoctanoyl-[acyl-carrier protein] + NADP+ <=> 3-Oxooctanoyl-[acp] + NADPH + H+ (R04536, EC 1.1.1.100). Catalysed by 3-oxoacyl-[acyl-carrier protein] reductase: fabG.
(11) (3R)-3-Hydroxyoctanoyl-[acyl-carrier protein] <=> trans-Oct-2-enoyl-[acp]. (3R)-3-Hydroxyoctanoyl-[acyl-carrier protein] <=> trans-Oct-2-enoyl-[acp] + H2O (R04537, EC 4.2.1.59). Catalysed by 3-hydroxyacyl-[acyl-carrier protein] dehydratase / trans-2-decenoyl-[acyl-carrier protein] isomerase: fabA; 3-hydroxyacyl-[acyl-carrier-protein] dehydratase: fabZ.
(12) trans-Oct-2-enoyl-[acp] <=> Octanoyl-[acp]. Octanoyl-[acp] + NAD+ <=> trans-Oct-2-enoyl-[acp] + NADH + H+ (R04958, EC 1.3.1.9). Catalysed by enoyl-[acyl-carrier protein] reductase I: fabI. Alternatively: Octanoyl-[acp] + NADP+ <=> trans-Oct-2-enoyl-[acp] + NADPH + H+ (R04959, EC 1.3.1.10). Catalysed by enoyl-[acyl-carrier protein] reductase I: fabI.
(13) Octanoyl-[acp] + Malonyl-[acyl-carrier protein] <=> 3-Oxodecanoyl-[acp]. Octanoyl-[acp] + Malonyl-[acyl-carrier protein] <=> 3-Oxodecanoyl-[acp] + CO2 + Acyl-carrier protein (R04960, EC 2.3.1.179, 2.3.1.41). Catalysed by 3-oxoacyl-[acyl-carrier-protein] synthase I: fabB; 3-oxoacyl-[acyl-carrier-protein] synthase II: fabF.
(14) 3-Oxodecanoyl-[acp] <=> (3R)-3-Hydroxydecanoyl-[acyl-carrier protein]. (3R)-3-Hydroxydecanoyl-[acyl-carrier protein] + NADP+ <=> 3-Oxodecanoyl-[acp] + NADPH (R04534, EC 1.1.1.100). Catalysed by 3-oxoacyl-[acyl-carrier protein] reductase: fabG.
(15) (3R)-3-Hydroxydecanoyl-[acyl-carrier protein] <=> trans-Dec-2-enoyl-[acp]. (3R)-3-Hydroxydecanoyl-[acyl-carrier protein] <=> trans-Dec-2-enoyl-[acp] + H2O (R04535, EC 4.2.1.59). Catalysed by 3-hydroxyacyl-[acyl-carrier protein] dehydratase / trans-2-decenoyl-[acyl-carrier protein] isomerase: fabA; 3-hydroxyacyl-[acyl-carrier-protein] dehydratase: fabZ.
(16) trans-Dec-2-enoyl-[acp] <=> Decanoyl-[acp]. Decanoyl-[acp] + NAD+ <=> trans-Dec-2-enoyl-[acp] + NADH + H+ (R04961, EC 1.3.1.9). Catalysed by enoyl-[acyl-carrier protein] reductase I: fabI. Alternatively: Decanoyl-[acp] + NADP+ <=> trans-Dec-2-enoyl-[acp] + NADPH + H+ (R04962, EC 1.3.1.10). Catalysed by enoyl-[acyl-carrier protein] reductase I: fabI.
(17) Decanoyl-[acp] + Malonyl-[acyl-carrier protein] <=> 3-Oxododecanoyl-[acp]. Decanoyl-[acp] + Malonyl-[acyl-carrier protein] <=> 3-Oxododecanoyl-[acp] + CO2 + Acyl-carrier protein (R04963, EC 2.3.1.179, 2.3.1.41). Catalysed by 3-oxoacyl-[acyl-carrier-protein] synthase I: fabB; 3-oxoacyl-[acyl-carrier-protein] synthase II: fabF.
(18) 3-Oxododecanoyl-[acp] <=> (3R)-3-Hydroxydodecanoyl-[acyl-carrier protein]. (3R)-3-Hydroxydodecanoyl-[acyl-carrier protein] + NADP+ <=> 3-Oxododecanoyl-[acp] + NADPH + H+ (R04964, EC 1.1.1.100). Catalysed by 3-oxoacyl-[acyl-carrier protein] reductase: fabG.
(19) (3R)-3-Hydroxydodecanoyl-[acyl-carrier protein] <=> trans-Dodec-2-enoyl-[acp]. (3R)-3-Hydroxydodecanoyl-[acyl-carrier protein] <=> trans-Dodec-2-enoyl-[acp] + H2O (R04965, EC 4.2.1.59). Catalysed by 3-hydroxyacyl-[acyl-carrier protein] dehydratase / trans-2-decenoyl-[acyl-carrier protein] isomerase: fabA; 3-hydroxyacyl-[acyl-carrier-protein] dehydratase: fabZ.
(20) trans-Dodec-2-enoyl-[acp] <=> Dodecanoyl-[acyl-carrier protein]. Dodecanoyl-[acyl-carrier protein] + NAD+ <=> trans-Dodec-2-enoyl-[acp] + NADH + H+ (R04724, EC 1.3.1.9). Catalysed by enoyl-[acyl-carrier protein] reductase I: fabI. Alternatively: Dodecanoyl-[acyl-carrier protein] + NADP+ <=> trans-Dodec-2-enoyl-[acp] + NADPH + H+ (R04725, EC 1.3.1.10). Catalysed by enoyl-[acyl-carrier protein] reductase I: fabI.
(21) Dodecanoyl-[acyl-carrier protein] + Malonyl-[acyl-carrier protein] <=> 3-Oxotetradecanoyl-[acp]. Dodecanoyl-[acyl-carrier protein] + Malonyl-[acyl-carrier protein] <=> 3-Oxotetradecanoyl-[acp] + CO2 + Acyl-carrier protein (R04726, EC 2.3.1.179, 2.3.1.41). Catalysed by 3-oxoacyl-[acyl-carrier-protein] synthase I: fabB; 3-oxoacyl-[acyl-carrier-protein] synthase II: fabF.
(22) 3-Oxotetradecanoyl-[acp] <=> (3R)-3-Hydroxytetradecanoyl-[acyl-carrier protein]. (3R)-3-Hydroxytetradecanoyl-[acyl-carrier protein] + NADP+ <=> 3-Oxotetradecanoyl-[acp] + NADPH + H+ (R04566, EC 1.1.1.100). Catalysed by 3-oxoacyl-[acyl-carrier protein] reductase: fabG.
(23) (3R)-3-Hydroxytetradecanoyl-[acyl-carrier protein] <=> trans-Tetradec-2-enoyl-[acp]. (3R)-3-Hydroxytetradecanoyl-[acyl-carrier protein] <=> trans-Tetradec-2-enoyl-[acp] + H2O (R04568, EC 4.2.1.59). Catalysed by 3-hydroxyacyl-[acyl-carrier protein] dehydratase / trans-2-decenoyl-[acyl-carrier protein] isomerase: fabA; 3-hydroxyacyl-[acyl-carrier-protein] dehydratase: fabZ.
(24) trans-Tetradec-2-enoyl-[acp] <=> Tetradecanoyl-[acp]. Tetradecanoyl-[acp] + NAD+ <=> trans-Tetradec-2-enoyl-[acp] + NADH + H+ (R04966, EC 1.3.1.9). Catalysed by enoyl-[acyl-carrier protein] reductase I: fabI. Alternatively: Tetradecanoyl-[acp] + NADP+ <=> trans-Tetradec-2-enoyl-[acp] + NADPH + H+ (R04967, EC 1.3.1.10). Catalysed by enoyl-[acyl-carrier protein] reductase I: fabI.
(25) Tetradecanoyl-[acp] + Malonyl-[acyl-carrier protein] <=> 3-Oxohexadecanoyl-[acp]. Tetradecanoyl-[acp] + Malonyl-[acyl-carrier protein] <=> 3-Oxohexadecanoyl-[acp] + CO2 + Acyl-carrier protein (R04968, EC 2.3.1.179, 2.3.1.41). Catalysed by 3-oxoacyl-[acyl-carrier-protein] synthase I: fabB; 3-oxoacyl-[acyl-carrier-protein] synthase II: fabF.
(26) 3-Oxohexadecanoyl-[acp] <=> (3R)-3-Hydroxypalmitoyl-[acyl-carrier protein]. (3R)-3-Hydroxypalmitoyl-[acyl-carrier protein] + NADP+ <=> 3-Oxohexadecanoyl-[acp] + NADPH + H+ (R04543, EC 1.1.1.100). Catalysed by 3-oxoacyl-[acyl-carrier protein] reductase: fabG.
(27) (3R)-3-Hydroxypalmitoyl-[acyl-carrier protein] <=> trans-Hexadec-2-enoyl-[acp]. (3R)-3-Hydroxypalmitoyl-[acyl-carrier protein] <=> trans-Hexadec-2-enoyl-[acp] + H2O (R04544, EC 4.2.1.59). Catalysed by 3-hydroxyacyl-[acyl-carrier protein] dehydratase / trans-2-decenoyl-[acyl-carrier protein] isomerase: fabA; 3-hydroxyacyl-[acyl-carrier-protein] dehydratase: fabZ.
(28) trans-Hexadec-2-enoyl-[acp] <=> Hexadecanoyl-[acp]. Hexadecanoyl-[acp] + NAD+ <=> trans-Hexadec-2-enoyl-[acp] + NADH + H+ (R04969, EC 1.3.1.9). Catalysed by enoyl-[acyl-carrier protein] reductase I: fabI. Alternatively: Hexadecanoyl-[acp] + NADP+ <=> trans-Hexadec-2-enoyl-[acp] + NADPH + H+ (R04970, EC 1.3.1.10). Catalysed by enoyl-[acyl-carrier protein] reductase I: fabI.

beta-Oxidation (module M00087, complete in this genome)
(1) Palmitoyl-CoA <=> trans-Hexadec-2-enoyl-CoA. Palmitoyl-CoA + FAD <=> trans-Hexadec-2-enoyl-CoA + FADH2 (R01279, EC 1.3.99.-). Catalysed by acyl-CoA dehydrogenase: fadE (CE10_0224).
(2) trans-Hexadec-2-enoyl-CoA <=> (S)-3-Hydroxyhexadecanoyl-CoA. (S)-3-Hydroxyhexadecanoyl-CoA <=> trans-Hexadec-2-enoyl-CoA + H2O (R04738, EC 4.2.1.17). Catalysed by 3-hydroxyacyl-CoA dehydrogenase / enoyl-CoA hydratase / 3-hydroxybutyryl-CoA epimerase: fadJ (CE10_2727); 3-hydroxyacyl-CoA dehydrogenase / enoyl-CoA hydratase / 3-hydroxybutyryl-CoA epimerase / enoyl-CoA isomerase: fadB (CE10_4505).
(3) (S)-3-Hydroxyhexadecanoyl-CoA <=> 3-Oxopalmitoyl-CoA. (S)-3-Hydroxyhexadecanoyl-CoA + NAD+ <=> 3-Oxopalmitoyl-CoA + NADH + H+ (R04737, EC 1.1.1.35). Catalysed by 3-hydroxyacyl-CoA dehydrogenase / enoyl-CoA hydratase / 3-hydroxybutyryl-CoA epimerase: fadJ; 3-hydroxyacyl-CoA dehydrogenase / enoyl-CoA hydratase / 3-hydroxybutyryl-CoA epimerase / enoyl-CoA isomerase: fadB.
(4) 3-Oxopalmitoyl-CoA <=> Tetradecanoyl-CoA + Acetyl-CoA. Tetradecanoyl-CoA + Acetyl-CoA <=> CoA + 3-Oxopalmitoyl-CoA (R03991, EC 2.3.1.16). Catalysed by acetyl-CoA acyltransferase: fadI (CE10_2728), fadA (CE10_4504).
(5) Tetradecanoyl-CoA <=> trans-Tetradec-2-enoyl-CoA. Tetradecanoyl-CoA + FAD <=> trans-Tetradec-2-enoyl-CoA + FADH2 (R03990, EC 1.3.99.-). Catalysed by acyl-CoA dehydrogenase: fadE.
(6) trans-Tetradec-2-enoyl-CoA <=> (S)-3-Hydroxytetradecanoyl-CoA. (S)-3-Hydroxytetradecanoyl-CoA <=> trans-Tetradec-2-enoyl-CoA + H2O (R04740, EC 4.2.1.17). Catalysed by 3-hydroxyacyl-CoA dehydrogenase / enoyl-CoA hydratase / 3-hydroxybutyryl-CoA epimerase: fadJ; 3-hydroxyacyl-CoA dehydrogenase / enoyl-CoA hydratase / 3-hydroxybutyryl-CoA epimerase / enoyl-CoA isomerase: fadB.
(7) (S)-3-Hydroxytetradecanoyl-CoA <=> 3-Oxotetradecanoyl-CoA. (S)-3-Hydroxytetradecanoyl-CoA + NAD+ <=> 3-Oxotetradecanoyl-CoA + NADH (R04739, EC 1.1.1.35). Catalysed by 3-hydroxyacyl-CoA dehydrogenase / enoyl-CoA hydratase / 3-hydroxybutyryl-CoA epimerase: fadJ; 3-hydroxyacyl-CoA dehydrogenase / enoyl-CoA hydratase / 3-hydroxybutyryl-CoA epimerase / enoyl-CoA isomerase: fadB.
(8) 3-Oxotetradecanoyl-CoA <=> Lauroyl-CoA + Acetyl-CoA. Lauroyl-CoA + Acetyl-CoA <=> CoA + 3-Oxotetradecanoyl-CoA (R03858, EC 2.3.1.16). Catalysed by acetyl-CoA acyltransferase: fadI, fadA.
(9) Lauroyl-CoA <=> 2-trans-Dodecenoyl-CoA. Lauroyl-CoA + FAD <=> 2-trans-Dodecenoyl-CoA + FADH2 (R03857, EC 1.3.99.-). Catalysed by acyl-CoA dehydrogenase: fadE.
(10) 2-trans-Dodecenoyl-CoA <=> (S)-3-Hydroxydodecanoyl-CoA. (S)-3-Hydroxydodecanoyl-CoA <=> 2-trans-Dodecenoyl-CoA + H2O (R04170, EC 4.2.1.17). Catalysed by 3-hydroxyacyl-CoA dehydrogenase / enoyl-CoA hydratase / 3-hydroxybutyryl-CoA epimerase: fadJ; 3-hydroxyacyl-CoA dehydrogenase / enoyl-CoA hydratase / 3-hydroxybutyryl-CoA epimerase / enoyl-CoA isomerase: fadB.
(11) (S)-3-Hydroxydodecanoyl-CoA <=> 3-Oxododecanoyl-CoA. (S)-3-Hydroxydodecanoyl-CoA + NAD+ <=> 3-Oxododecanoyl-CoA + NADH + H+ (R04741, EC 1.1.1.35). Catalysed by 3-hydroxyacyl-CoA dehydrogenase / enoyl-CoA hydratase / 3-hydroxybutyryl-CoA epimerase: fadJ; 3-hydroxyacyl-CoA dehydrogenase / enoyl-CoA hydratase / 3-hydroxybutyryl-CoA epimerase / enoyl-CoA isomerase: fadB.
(12) 3-Oxododecanoyl-CoA <=> Decanoyl-CoA + Acetyl-CoA. Decanoyl-CoA + Acetyl-CoA <=> CoA + 3-Oxododecanoyl-CoA (R04742, EC 2.3.1.16). Catalysed by acetyl-CoA acyltransferase: fadI, fadA.
(13) Decanoyl-CoA <=> trans-Dec-2-enoyl-CoA. Decanoyl-CoA + FAD <=> trans-Dec-2-enoyl-CoA + FADH2 (R04754, EC 1.3.99.-). Catalysed by acyl-CoA dehydrogenase: fadE.
(14) trans-Dec-2-enoyl-CoA <=> (S)-Hydroxydecanoyl-CoA. (S)-Hydroxydecanoyl-CoA <=> trans-Dec-2-enoyl-CoA + H2O (R04744, EC 4.2.1.17). Catalysed by 3-hydroxyacyl-CoA dehydrogenase / enoyl-CoA hydratase / 3-hydroxybutyryl-CoA epimerase: fadJ; 3-hydroxyacyl-CoA dehydrogenase / enoyl-CoA hydratase / 3-hydroxybutyryl-CoA epimerase / enoyl-CoA isomerase: fadB.
(15) (S)-Hydroxydecanoyl-CoA <=> 3-Oxodecanoyl-CoA. Reaction R04743. No gene is listed for this step.
(16) 3-Oxodecanoyl-CoA <=> Octanoyl-CoA + Acetyl-CoA. Octanoyl-CoA + Acetyl-CoA <=> CoA + 3-Oxodecanoyl-CoA (R03778, EC 2.3.1.16). Catalysed by acetyl-CoA acyltransferase: fadI, fadA.
(17) Octanoyl-CoA <=> trans-Oct-2-enoyl-CoA. Octanoyl-CoA + FAD <=> trans-Oct-2-enoyl-CoA + FADH2 (R03777, EC 1.3.99.-). Catalysed by acyl-CoA dehydrogenase: fadE.
(18) trans-Oct-2-enoyl-CoA <=> (S)-3-Hydroxyoctanoyl-CoA. (S)-3-Hydroxyoctanoyl-CoA <=> trans-Oct-2-enoyl-CoA + H2O (R04746, EC 4.2.1.17). Catalysed by 3-hydroxyacyl-CoA dehydrogenase / enoyl-CoA hydratase / 3-hydroxybutyryl-CoA epimerase: fadJ; 3-hydroxyacyl-CoA dehydrogenase / enoyl-CoA hydratase / 3-hydroxybutyryl-CoA epimerase / enoyl-CoA isomerase: fadB.
(19) (S)-3-Hydroxyoctanoyl-CoA <=> 3-Oxooctanoyl-CoA. (S)-3-Hydroxyoctanoyl-CoA + NAD+ <=> 3-Oxooctanoyl-CoA + NADH + H+ (R04745, EC 1.1.1.35). Catalysed by 3-hydroxyacyl-CoA dehydrogenase / enoyl-CoA hydratase / 3-hydroxybutyryl-CoA epimerase: fadJ; 3-hydroxyacyl-CoA dehydrogenase / enoyl-CoA hydratase / 3-hydroxybutyryl-CoA epimerase / enoyl-CoA isomerase: fadB.
(20) 3-Oxooctanoyl-CoA <=> Hexanoyl-CoA + Acetyl-CoA. Hexanoyl-CoA + Acetyl-CoA <=> CoA + 3-Oxooctanoyl-CoA (R04747, EC 2.3.1.16). Catalysed by acetyl-CoA acyltransferase: fadI, fadA.
(21) Hexanoyl-CoA <=> trans-Hex-2-enoyl-CoA. Hexanoyl-CoA + FAD <=> trans-Hex-2-enoyl-CoA + FADH2 (R04751, EC 1.3.99.-). Catalysed by acyl-CoA dehydrogenase: fadE.
(22) trans-Hex-2-enoyl-CoA <=> (S)-Hydroxyhexanoyl-CoA. (S)-Hydroxyhexanoyl-CoA <=> trans-Hex-2-enoyl-CoA + H2O (R04749, EC 4.2.1.17). Catalysed by 3-hydroxyacyl-CoA dehydrogenase / enoyl-CoA hydratase / 3-hydroxybutyryl-CoA epimerase: fadJ; 3-hydroxyacyl-CoA dehydrogenase / enoyl-CoA hydratase / 3-hydroxybutyryl-CoA epimerase / enoyl-CoA isomerase: fadB.
(23) (S)-Hydroxyhexanoyl-CoA <=> 3-Oxohexanoyl-CoA. (S)-Hydroxyhexanoyl-CoA + NAD+ <=> 3-Oxohexanoyl-CoA + NADH + H+ (R04748, EC 1.1.1.35). Catalysed by 3-hydroxyacyl-CoA dehydrogenase / enoyl-CoA hydratase / 3-hydroxybutyryl-CoA epimerase: fadJ; 3-hydroxyacyl-CoA dehydrogenase / enoyl-CoA hydratase / 3-hydroxybutyryl-CoA epimerase / enoyl-CoA isomerase: fadB.
(24) 3-Oxohexanoyl-CoA <=> Butanoyl-CoA + Acetyl-CoA. Acetyl-CoA + Butanoyl-CoA <=> CoA + 3-Oxohexanoyl-CoA (R01177, EC 2.3.1.16, 2.3.1.9). Catalysed by acetyl-CoA C-acetyltransferase: atoB (CE10_2599), yqeF (CE10_3272); acetyl-CoA acyltransferase: fadI, fadA.
(25) Butanoyl-CoA <=> Crotonoyl-CoA. Butanoyl-CoA + FAD <=> FADH2 + Crotonoyl-CoA (R01175, EC 1.3.99.-). Catalysed by acyl-CoA dehydrogenase: fadE.
(26) Crotonoyl-CoA <=> (S)-3-Hydroxybutanoyl-CoA. (S)-3-Hydroxybutanoyl-CoA <=> Crotonoyl-CoA + H2O (R03026, EC 4.2.1.150, 4.2.1.17). Catalysed by short-chain-enoyl-CoA hydratase: CE10_4946; 3-hydroxyacyl-CoA dehydrogenase / enoyl-CoA hydratase / 3-hydroxybutyryl-CoA epimerase: fadJ; 3-hydroxyacyl-CoA dehydrogenase / enoyl-CoA hydratase / 3-hydroxybutyryl-CoA epimerase / enoyl-CoA isomerase: fadB.
(27) (S)-3-Hydroxybutanoyl-CoA <=> Acetoacetyl-CoA. (S)-3-Hydroxybutanoyl-CoA + NAD+ <=> Acetoacetyl-CoA + NADH + H+ (R01975, EC 1.1.1.35). Catalysed by 3-hydroxyacyl-CoA dehydrogenase / enoyl-CoA hydratase / 3-hydroxybutyryl-CoA epimerase: fadJ; 3-hydroxyacyl-CoA dehydrogenase / enoyl-CoA hydratase / 3-hydroxybutyryl-CoA epimerase / enoyl-CoA isomerase: fadB.
(28) Acetoacetyl-CoA <=> Acetyl-CoA. 2 Acetyl-CoA <=> CoA + Acetoacetyl-CoA (R00238, EC 2.3.1.16, 2.3.1.9). Catalysed by acetyl-CoA C-acetyltransferase: atoB, yqeF; acetyl-CoA acyltransferase: fadI, fadA.

Tetrahydrofolate biosynthesis, GTP => THF (module M00126, complete in this genome)
(1) GTP <=> Formamidopyrimidine nucleoside triphosphate. GTP + H2O <=> Formamidopyrimidine nucleoside triphosphate (R00428, EC 3.5.4.16). Catalysed by GTP cyclohydrolase IA: folE (CE10_2524).
(2) Formamidopyrimidine nucleoside triphosphate <=> 2,5-Diaminopyrimidine nucleoside triphosphate. Formamidopyrimidine nucleoside triphosphate + H2O <=> 2,5-Diaminopyrimidine nucleoside triphosphate + Formate (R05046, EC 3.5.4.16). Catalysed by GTP cyclohydrolase IA: folE.
(3) 2,5-Diaminopyrimidine nucleoside triphosphate <=> 2,5-Diamino-6-(5'-triphosphoryl-3',4'-trihydroxy-2'-oxopentyl)-amino-4-oxopyrimidine (R05048, EC 3.5.4.16). Catalysed by GTP cyclohydrolase IA: folE.
(4) 2,5-Diamino-6-(5'-triphosphoryl-3',4'-trihydroxy-2'-oxopentyl)-amino-4-oxopyrimidine <=> 7,8-Dihydroneopterin 3'-triphosphate. 7,8-Dihydroneopterin 3'-triphosphate + H2O <=> 2,5-Diamino-6-(5'-triphosphoryl-3',4'-trihydroxy-2'-oxopentyl)-amino-4-oxopyrimidine (R04639, EC 3.5.4.16). Catalysed by GTP cyclohydrolase IA: folE.
(5) 7,8-Dihydroneopterin 3'-triphosphate <=> Dihydroneopterin phosphate. 7,8-Dihydroneopterin 3'-triphosphate + H2O <=> Dihydroneopterin phosphate + Diphosphate (R04638, EC 3.6.1.67). Catalysed by dihydroneopterin triphosphate diphosphatase: nudB (CE10_2151).
(6) Dihydroneopterin phosphate <=> 7,8-Dihydroneopterin. Reaction R04621. No gene is listed for this step.
Alternative to steps 5-6: 7,8-Dihydroneopterin 3'-triphosphate <=> 7,8-Dihydroneopterin. 7,8-Dihydroneopterin 3'-triphosphate + 3 H2O <=> 7,8-Dihydroneopterin + 3 Orthophosphate (R04620, EC 3.1.3.1). Catalysed by alkaline phosphatase: phoA (CE10_0346).
(7) 7,8-Dihydroneopterin <=> 6-(Hydroxymethyl)-7,8-dihydropterin. 7,8-Dihydroneopterin <=> Glycolaldehyde + 6-(Hydroxymethyl)-7,8-dihydropterin (R03504, EC 4.1.2.25). Catalysed by 7,8-dihydroneopterin aldolase/epimerase/oxygenase: folB (CE10_3587).
(8) 6-(Hydroxymethyl)-7,8-dihydropterin <=> 6-Hydroxymethyl-7,8-dihydropterin diphosphate. ATP + 6-(Hydroxymethyl)-7,8-dihydropterin <=> AMP + 6-Hydroxymethyl-7,8-dihydropterin diphosphate (R03503, EC 2.7.6.3). Catalysed by 2-amino-4-hydroxy-6-hydroxymethyldihydropteridine diphosphokinase: folK (CE10_0146).
(9) From the product of step 7: 6-(Hydroxymethyl)-7,8-dihydropterin <=> Dihydropteroate. 6-(Hydroxymethyl)-7,8-dihydropterin + 4-Aminobenzoate <=> Dihydropteroate + H2O (R03066, EC 2.5.1.15). Catalysed by dihydropteroate synthase: folP (CE10_3707).
(10) From the product of step 8: 6-Hydroxymethyl-7,8-dihydropterin diphosphate <=> Dihydropteroate. 6-Hydroxymethyl-7,8-dihydropterin diphosphate + 4-Aminobenzoate <=> Diphosphate + Dihydropteroate (R03067, EC 2.5.1.15). Catalysed by dihydropteroate synthase: folP.
(11) Dihydropteroate <=> Dihydrofolate. ATP + Dihydropteroate + L-Glutamate <=> ADP + Orthophosphate + Dihydrofolate (R02237, EC 6.3.2.12, 6.3.2.17). Catalysed by dihydrofolate synthase / folylpolyglutamate synthase: folC (CE10_2700).
(12) Dihydrofolate <=> Tetrahydrofolate. Tetrahydrofolate + NAD+ <=> Dihydrofolate + NADH + H+ (R00936, EC 1.5.1.3). Catalysed by dihydrofolate reductase: folA (CE10_0049); dihydromonapterin reductase / dihydrofolate reductase: folM (CE10_1878). Alternatively: Tetrahydrofolate + NADP+ <=> Dihydrofolate + NADPH + H+ (R00939, EC 1.5.1.3). Catalysed by dihydrofolate reductase: folA; dihydromonapterin reductase / dihydrofolate reductase: folM.

Citrate cycle (TCA cycle, Krebs cycle) (module M00009, complete in this genome)
(1) Acetyl-CoA + Oxaloacetate <=> Citrate. Citrate + CoA <=> Acetyl-CoA + H2O + Oxaloacetate (R00351, EC 2.3.3.1, 2.3.3.5). Catalysed by citrate synthase: gltA (CE10_0708); 2-methylcitrate synthase: prpC (CE10_0300).
(2) Citrate <=> Isocitrate. Citrate <=> cis-Aconitate + H2O (R01325, EC 4.2.1.3). Catalysed by aconitate hydratase: ybhJ (CE10_0774), acnA (CE10_1518); aconitate hydratase 2 / 2-methylisocitrate dehydratase: acnB (CE10_0118). Then: Isocitrate <=> cis-Aconitate + H2O (R01900, EC 4.2.1.3). Catalysed by aconitate hydratase: ybhJ, acnA; aconitate hydratase 2 / 2-methylisocitrate dehydratase: acnB. Alternatively: Citrate <=> Isocitrate (R01324, EC 4.2.1.3). Catalysed by aconitate hydratase: ybhJ, acnA; aconitate hydratase 2 / 2-methylisocitrate dehydratase: acnB.
(3) Isocitrate <=> 2-Oxoglutarate. Isocitrate + NADP+ <=> Oxalosuccinate + NADPH + H+ (R01899, EC 1.1.1.42). Catalysed by isocitrate dehydrogenase: icdA (CE10_1241). Then: Oxalosuccinate <=> 2-Oxoglutarate + CO2 (R00268, EC 1.1.1.42). Catalysed by isocitrate dehydrogenase: icdA. Alternatively: Isocitrate + NADP+ <=> 2-Oxoglutarate + CO2 + NADPH + H+ (R00267, EC 1.1.1.42). Catalysed by isocitrate dehydrogenase: icdA.
(4) 2-Oxoglutarate + Enzyme N6-(lipoyl)lysine => [Dihydrolipoyllysine-residue succinyltransferase] S-succinyldihydrolipoyllysine. 2-Oxoglutarate + Thiamin diphosphate <=> 3-Carboxy-1-hydroxypropyl-ThPP + CO2 (R00621, EC 1.2.4.2). Catalysed by 2-oxoglutarate dehydrogenase E1 component: sucA (CE10_0713). Then: 3-Carboxy-1-hydroxypropyl-ThPP + Enzyme N6-(lipoyl)lysine <=> [Dihydrolipoyllysine-residue succinyltransferase] S-succinyldihydrolipoyllysine + Thiamin diphosphate (R03316, EC 1.2.4.2). Catalysed by 2-oxoglutarate dehydrogenase E1 component: sucA. Alternatively: 2-Oxoglutarate + Enzyme N6-(lipoyl)lysine <=> [Dihydrolipoyllysine-residue succinyltransferase] S-succinyldihydrolipoyllysine + CO2 (R01700, EC 1.2.4.2). Catalysed by 2-oxoglutarate dehydrogenase E1 component: sucA.
(5) [Dihydrolipoyllysine-residue succinyltransferase] S-succinyldihydrolipoyllysine => Succinyl-CoA + Enzyme N6-(dihydrolipoyl)lysine. Succinyl-CoA + Enzyme N6-(dihydrolipoyl)lysine <=> CoA + [Dihydrolipoyllysine-residue succinyltransferase] S-succinyldihydrolipoyllysine (R02570, EC 2.3.1.61). Catalysed by 2-oxoglutarate dehydrogenase E2 component (dihydrolipoamide succinyltransferase): sucB (CE10_0714).
(6) Enzyme N6-(dihydrolipoyl)lysine <=> Enzyme N6-(lipoyl)lysine. Enzyme N6-(dihydrolipoyl)lysine + NAD+ <=> Enzyme N6-(lipoyl)lysine + NADH + H+ (R07618, EC 1.8.1.4). Catalysed by dihydrolipoyl dehydrogenase: lpd (CE10_0116).
(7) Succinyl-CoA <=> Succinate. ATP + Succinate + CoA <=> ADP + Orthophosphate + Succinyl-CoA (R00405, EC 6.2.1.5). Catalysed by succinyl-CoA synthetase alpha subunit: sucD (CE10_0716); succinyl-CoA synthetase beta subunit: sucC (CE10_0715).
(8) Succinate <=> Fumarate. Quinone + Succinate <=> Hydroquinone + Fumarate (R02164, EC 1.3.5.1). Catalysed by succinate dehydrogenase flavoprotein subunit: sdhA (CE10_0711); succinate dehydrogenase iron-sulfur subunit: sdhB (CE10_0712); succinate dehydrogenase cytochrome b subunit: sdhC (CE10_0709); succinate dehydrogenase membrane anchor subunit: sdhD (CE10_0710); succinate dehydrogenase flavoprotein subunit: frdA (CE10_4895); succinate dehydrogenase iron-sulfur subunit: frdB (CE10_4894); succinate dehydrogenase subunit C: frdC (CE10_4893); succinate dehydrogenase subunit D: frdD (CE10_4892).
(9) Fumarate <=> (S)-Malate. (S)-Malate <=> Fumarate + H2O (R01082, EC 4.2.1.2). Catalysed by fumarate hydratase D: ydhZ (CE10_1949); fumarate hydratase, class I: CE10_0726, fumA (CE10_1884), fumB (CE10_4838); fumarate hydratase, class II: fumC (CE10_1883); fumarate hydratase E: yggD (CE10_3370).
(10) (S)-Malate <=> Oxaloacetate. (S)-Malate + NAD+ <=> Oxaloacetate + NADH + H+ (R00342, EC 1.1.1.37). Catalysed by malate dehydrogenase: mdh (CE10_3763). Alternatively: (S)-Malate + Quinone <=> Oxaloacetate + Hydroquinone (R00361, EC 1.1.5.4). Catalysed by malate dehydrogenase (quinone): mqo (CE10_2584).

De novo purine biosynthesis, PRPP + glutamine => IMP (module M00048, complete in this genome)
(1) 5-Phospho-alpha-D-ribose 1-diphosphate + L-Glutamine <=> 5-Phosphoribosylamine. 5-Phosphoribosylamine + Diphosphate + L-Glutamate <=> L-Glutamine + 5-Phospho-alpha-D-ribose 1-diphosphate + H2O (R01072, EC 2.4.2.14). Catalysed by amidophosphoribosyltransferase: purF (CE10_2697).
(2) 5-Phosphoribosylamine <=> 5'-Phosphoribosylglycinamide. ATP + 5-Phosphoribosylamine + Glycine <=> ADP + Orthophosphate + 5'-Phosphoribosylglycinamide (R04144, EC 6.3.4.13). Catalysed by phosphoribosylamine---glycine ligase: purD (CE10_4686).
(3) 5'-Phosphoribosylglycinamide <=> 5'-Phosphoribosyl-N-formylglycinamide. 10-Formyltetrahydrofolate + 5'-Phosphoribosylglycinamide <=> Tetrahydrofolate + 5'-Phosphoribosyl-N-formylglycinamide (R04325, EC 2.1.2.2). Catalysed by phosphoribosylglycinamide formyltransferase 1: purN (CE10_2876). Alternatively: Formate + ATP + 5'-Phosphoribosylglycinamide <=> ADP + Orthophosphate + 5'-Phosphoribosyl-N-formylglycinamide (R06974, EC 6.3.1.21). Catalysed by phosphoribosylglycinamide formyltransferase 2: purT (CE10_2134).
(4) 5'-Phosphoribosyl-N-formylglycinamide <=> 2-(Formamido)-N1-(5'-phosphoribosyl)acetamidine. ATP + 5'-Phosphoribosyl-N-formylglycinamide + L-Glutamine + H2O <=> ADP + Orthophosphate + 2-(Formamido)-N1-(5'-phosphoribosyl)acetamidine + L-Glutamate (R04463, EC 6.3.5.3). Catalysed by phosphoribosylformylglycinamidine synthase: purL (CE10_2990).
(5) 2-(Formamido)-N1-(5'-phosphoribosyl)acetamidine <=> Aminoimidazole ribotide. ATP + 2-(Formamido)-N1-(5'-phosphoribosyl)acetamidine <=> ADP + Orthophosphate + Aminoimidazole ribotide (R04208, EC 6.3.3.1). Catalysed by phosphoribosylformylglycinamidine cyclo-ligase: purM (CE10_2875).
(6) Aminoimidazole ribotide <=> 5-Carboxyamino-1-(5-phospho-D-ribosyl)imidazole. ATP + Aminoimidazole ribotide + HCO3- <=> ADP + Orthophosphate + 5-Carboxyamino-1-(5-phospho-D-ribosyl)imidazole (R07404, EC 6.3.4.18). Catalysed by 5-(carboxyamino)imidazole ribonucleotide synthase: purK (CE10_0496).
(7) 5-Carboxyamino-1-(5-phospho-D-ribosyl)imidazole <=> 1-(5-Phospho-D-ribosyl)-5-amino-4-imidazolecarboxylate (R07405, EC 5.4.99.18). Catalysed by 5-(carboxyamino)imidazole ribonucleotide mutase: purE (CE10_0497).
(8) 1-(5-Phospho-D-ribosyl)-5-amino-4-imidazolecarboxylate <=> 1-(5'-Phosphoribosyl)-5-amino-4-(N-succinocarboxamide)-imidazole. ATP + 1-(5-Phospho-D-ribosyl)-5-amino-4-imidazolecarboxylate + L-Aspartate <=> ADP + Orthophosphate + 1-(5'-Phosphoribosyl)-5-amino-4-(N-succinocarboxamide)-imidazole (R04591, EC 6.3.2.6). Catalysed by phosphoribosylaminoimidazole-succinocarboxamide synthase: purC (CE10_2851).
(9) 1-(5'-Phosphoribosyl)-5-amino-4-(N-succinocarboxamide)-imidazole <=> 1-(5'-Phosphoribosyl)-5-amino-4-imidazolecarboxamide. 1-(5'-Phosphoribosyl)-5-amino-4-(N-succinocarboxamide)-imidazole <=> Fumarate + 1-(5'-Phosphoribosyl)-5-amino-4-imidazolecarboxamide (R04559, EC 4.3.2.2). Catalysed by adenylosuccinate lyase: purB (CE10_1233).
(10) 1-(5'-Phosphoribosyl)-5-amino-4-imidazolecarboxamide <=> 1-(5'-Phosphoribosyl)-5-formamido-4-imidazolecarboxamide. 10-Formyltetrahydrofolate + 1-(5'-Phosphoribosyl)-5-amino-4-imidazolecarboxamide <=> Tetrahydrofolate + 1-(5'-Phosphoribosyl)-5-formamido-4-imidazolecarboxamide (R04560, EC 2.1.2.3). Catalysed by phosphoribosylaminoimidazolecarboxamide formyltransferase / IMP cyclohydrolase: purH (CE10_4687).
